One subsystem of CL_bin_17_pep (JianfengLiu1/Biohydrogen_GEMs_iMeta), a genome-scale metabolic model of an organism or community that the file does not name: 9 reactions and 13 genes.
The model file names no subsystems; reactions are grouped by the subsystem or pathway that their identifiers have in BiGG, VMH, KEGG or MetaCyc, so a group may be only a fragment of its pathway.

1. Acetate kinase, EC 2.7.2.1, 2.7.2.15
   Acetate + ATP <=> Acetyl phosphate + ADP  (cytosol)
   Genes: CL_bin_17_GM000680
   Rhea 11352, 11353; KEGG R00315; MetaNetX MNXR95269

2. Acetyl-CoA synthetase, EC 6.2.1.1
   Acetate + ATP + CoA => Acetyl-CoA + AMP + Diphosphate  (cytosol)
   Genes: CL_bin_17_GM000896
   Rhea 23176, 23177; KEGG R00235; MetaNetX MNXR95413

3. Lactate racemase, EC 5.1.2.1
   L-Lactate <=> D-Lactate  (cytosol)
   Genes: CL_bin_17_GM000005
   Rhea 10960, 10961; KEGG R01450; MetaNetX MNXR101281

4. D-lactate dehydrogenase, EC 1.1.1.28
   D-Lactate + NAD+ <=> H+ + NADH + Pyruvate  (cytosol)
   Genes: CL_bin_17_GM000608
   Rhea 16369, 16370; KEGG R00704; MetaNetX MNXR101037

5. Pyruvate formate lyase, EC 2.3.1.54
   CoA + Pyruvate => Acetyl-CoA + Formate  (cytosol)
   Genes: CL_bin_17_GM000445
   Rhea 11844, 11845; KEGG R00212; MetaNetX MNXR102514

6. Sodium transport out via ABC system, EC 3.6.3.15, 3.6.3.7
   ATP [cytosol] + H2O [cytosol] + Sodium [cytosol] => ADP [cytosol] + H+ [cytosol] + Sodium [extracellular space] + Phosphate [cytosol]
   Genes: CL_bin_17_GM000201 or (CL_bin_17_GM001224 and CL_bin_17_GM001225 and CL_bin_17_GM001226 and CL_bin_17_GM001227 and CL_bin_17_GM001230)
   Rhea 14633, 14634; MetaNetX MNXR101802

7. Oxaloacetate decarboxylase, EC 1.1.1.38, 1.1.1.40, 4.1.1.3
   H+ + Oxaloacetate => CO2 + Pyruvate  (cytosol)
   Genes: CL_bin_17_GM000383
   Rhea 15641, 15642; KEGG R00217; MetaNetX MNXR102097

8. Oxaloacetate decarboxylase sodium pump
   H+ [cytosol] + 2 Sodium [cytosol] + Oxaloacetate [cytosol] => CO2 [cytosol] + 2 Sodium [periplasm] + Pyruvate [cytosol]
   Genes: CL_bin_17_GM000383
   MetaNetX MNXR102098

9. PANO
   H2O + Methylglyoxal + NAD+ => 2 H+ + NADH + Pyruvate  (cytosol)
   Genes: CL_bin_17_GM000738

Genes: CL_bin_17_GM000680, CL_bin_17_GM000896, CL_bin_17_GM000608, CL_bin_17_GM000005, CL_bin_17_GM000201, CL_bin_17_GM001224, CL_bin_17_GM001225, CL_bin_17_GM001226, CL_bin_17_GM001227, CL_bin_17_GM001230, CL_bin_17_GM000383, CL_bin_17_GM000738, CL_bin_17_GM000445

Subsystem: Pyruvate metabolism